One subsystem of AGORA2 Salmonella enterica subsp enterica serovar Enteritidis str CDC 2010K 1018, a genome-scale metabolic model of Salmonella enterica subsp enterica serovar Enteritidis str CDC 2010K 1018, version 2.01: 189 reactions and 26 genes (part 2 of 2).

98. anteisoheptadecanoyl-CDPdiacylglycerolsn-glycerol-3-phosphate 3-phosphatidyltransferase, EC 2.7.8.5
   CDP-1,2-dianteisoheptadecanoylglycerol (14-methyl-hexadecanoyl, anteiso-C17) + Glycerol 3-phosphate → CMP + H+ + Phosphatidylglycerophosphate (14-methyl-hexadecanoyl, anteiso-C17)  (cytosol)
   Genes: SEEE1018_RS36680

99. anteisoheptadecanoyl-Phosphatidylglycerophosphate phosphohydrolase, EC 3.1.3.27
   H2O + Phosphatidylglycerophosphate (14-methyl-hexadecanoyl, anteiso-C17) → Phosphatidylglycerol (14-methyl-hexadecanoyl, anteiso-C17) + phosphate  (cytosol)
   Genes: SEEE1018_RS30145 or SEEE1018_RS35430

100. anteisoheptadecanoyl-CDPdiacylglycerol-serine O-phosphatidyltransferase, EC 2.7.8.8
   CDP-1,2-dianteisoheptadecanoylglycerol (14-methyl-hexadecanoyl, anteiso-C17) + L-serine → CMP + H+ + Phosphatidylserine (14-methyl-hexadecanoyl, anteiso-C17)  (cytosol)
   Genes: SEEE1018_RS42860

101. anteisoheptadecanoyl-phosphatidylserine decarboxylase, EC 4.1.1.65
   H+ + Phosphatidylserine (14-methyl-hexadecanoyl, anteiso-C17) → CO2 + Phosphatidylethanolamine (14-methyl-hexadecanoyl, anteiso-C17)  (cytosol)
   Genes: SEEE1018_RS41700

102. isotetradecanoyl-glycerol-3-phosphate O-acyltransferase, EC 2.3.1.15
   Glycerol 3-phosphate + H+ + fa1coa,Iso-C14:0 CoA Isotetradecanoyl-CoA → 1-isotetradecanoyl-sn-glycerol 3-phosphate (12-methyl-tridecanoyl, iso-C14) + CoA  (cytosol)
   Genes: SEEE1018_RS41170 or (SEEE1018_RS32765 and SEEE1018_RS44035)

103. isotetradecanoyl-1-acylglycerol-3-phosphate O-acyltransferase, EC 2.3.1.51
   1-isotetradecanoyl-sn-glycerol 3-phosphate (12-methyl-tridecanoyl, iso-C14) + fa1coa,Iso-C14:0 CoA Isotetradecanoyl-CoA → CoA + H+ + 1,2-diisotetradecanoyl-sn-glycerol 3-phosphate (12-methyl-tridecanoyl, iso-C14)  (cytosol)
   Genes: SEEE1018_RS44200

104. isotetradecanoyl-phosphatidate cytidylyltransferase, EC 2.7.7.41
   CTP + H+ + 1,2-diisotetradecanoyl-sn-glycerol 3-phosphate (12-methyl-tridecanoyl, iso-C14) → CDP-1,2-diisotetradecanoylglycerol (12-methyl-tridecanoyl, iso-C14) + Diphosphate  (cytosol)
   Genes: SEEE1018_RS32335

105. isotetradecanoyl-CDPdiacylglycerolsn-glycerol-3-phosphate 3-phosphatidyltransferase, EC 2.7.8.5
   CDP-1,2-diisotetradecanoylglycerol (12-methyl-tridecanoyl, iso-C14) + Glycerol 3-phosphate → CMP + H+ + Phosphatidylglycerophosphate (12-methyltridecanoyl, iso-C14)  (cytosol)
   Genes: SEEE1018_RS36680

106. isotetradecanoyl-Phosphatidylglycerophosphate phosphohydrolase, EC 3.1.3.27
   H2O + Phosphatidylglycerophosphate (12-methyltridecanoyl, iso-C14) → Phosphatidylglycerol (12-methyltridecanoyl, iso-C14) + phosphate  (cytosol)
   Genes: SEEE1018_RS30145 or SEEE1018_RS35430

107. isotetradecanoyl-CDPdiacylglycerol-serine O-phosphatidyltransferase, EC 2.7.8.8
   CDP-1,2-diisotetradecanoylglycerol (12-methyl-tridecanoyl, iso-C14) + L-serine → CMP + H+ + Phosphatidylserine (12-methyl-tridecanoyl, iso-C14)  (cytosol)
   Genes: SEEE1018_RS42860

108. isotetradecanoyl-phosphatidylserine decarboxylase, EC 4.1.1.65
   H+ + Phosphatidylserine (12-methyl-tridecanoyl, iso-C14) → CO2 + Phosphatidylethanolamine (12-methyl-tridecanoyl, iso-C14)  (cytosol)
   Genes: SEEE1018_RS41700

109. isopentadecanoyl-glycerol-3-phosphate O-acyltransferase, EC 2.3.1.15
   Glycerol 3-phosphate + H+ + fa3coa,Iso-C15:0 CoA Isopentadecanoyl-CoA → 1-isopentadecanoyl-sn-glycerol 3-phosphate (13-methyl-tetradecanoyl, iso-C15) + CoA  (cytosol)
   Genes: SEEE1018_RS41170 or (SEEE1018_RS44035 and SEEE1018_RS32765)

110. isopentadecanoyl-1-acylglycerol-3-phosphate O-acyltransferase, EC 2.3.1.51
   1-isopentadecanoyl-sn-glycerol 3-phosphate (13-methyl-tetradecanoyl, iso-C15) + fa3coa,Iso-C15:0 CoA Isopentadecanoyl-CoA → CoA + H+ + 1,2-diisopentadecanoyl-sn-glycerol 3-phosphate (13-methyl-tetradecanoyl, iso-C15)  (cytosol)
   Genes: SEEE1018_RS44200

111. isopentadecanoyl-phosphatidate cytidylyltransferase, EC 2.7.7.41
   CTP + H+ + 1,2-diisopentadecanoyl-sn-glycerol 3-phosphate (13-methyl-tetradecanoyl, iso-C15) → CDP-1,2-diisopentadecanoylglycerol (13-methyl-tetradecanoyl, iso-C15) + Diphosphate  (cytosol)
   Genes: SEEE1018_RS32335

112. isopentadecanoyl-CDPdiacylglycerolsn-glycerol-3-phosphate 3-phosphatidyltransferase, EC 2.7.8.5
   CDP-1,2-diisopentadecanoylglycerol (13-methyl-tetradecanoyl, iso-C15) + Glycerol 3-phosphate → CMP + H+ + Phosphatidylglycerophosphate (13-methyltetradecanoyl, iso-C15)  (cytosol)
   Genes: SEEE1018_RS36680

113. isopentadecanoyl-Phosphatidylglycerophosphate phosphohydrolase, EC 3.1.3.27
   H2O + Phosphatidylglycerophosphate (13-methyltetradecanoyl, iso-C15) → Phosphatidylglycerol (13-methyltetradecanoyl, iso-C15) + phosphate  (cytosol)
   Genes: SEEE1018_RS30145 or SEEE1018_RS35430

114. isopentadecanoyl-CDPdiacylglycerol-serine O-phosphatidyltransferase, EC 2.7.8.8
   CDP-1,2-diisopentadecanoylglycerol (13-methyl-tetradecanoyl, iso-C15) + L-serine → CMP + H+ + Phosphatidylserine (13-methyl-tetradecanoyl, iso-C15)  (cytosol)
   Genes: SEEE1018_RS42860

115. isopentadecanoyl-phosphatidylserine decarboxylase, EC 4.1.1.65
   H+ + Phosphatidylserine (13-methyl-tetradecanoyl, iso-C15) → CO2 + Phosphatidylethanolamine (13-methyl-tetradecanoyl, iso-C15)  (cytosol)
   Genes: SEEE1018_RS41700

116. isohexadecanoyl-glycerol-3-phosphate O-acyltransferase, EC 2.3.1.15
   Glycerol 3-phosphate + H+ + fa6coa,Iso-C16:0 CoA Isohexadecanoyl-CoA → 1-isohexadecanoyl-sn-glycerol 3-phosphate (14-methyl-pentadecanoyl, iso-C16) + CoA  (cytosol)
   Genes: SEEE1018_RS41170 or (SEEE1018_RS32765 and SEEE1018_RS44035)

117. isohexadecanoyl-1-acylglycerol-3-phosphate O-acyltransferase, EC 2.3.1.51
   1-isohexadecanoyl-sn-glycerol 3-phosphate (14-methyl-pentadecanoyl, iso-C16) + fa6coa,Iso-C16:0 CoA Isohexadecanoyl-CoA → CoA + H+ + 1,2-diisohexadecanoyl-sn-glycerol 3-phosphate (14-methyl-pentadecanoyl, iso-C16)  (cytosol)
   Genes: SEEE1018_RS44200

118. isohexadecanoyl-phosphatidate cytidylyltransferase, EC 2.7.7.41
   CTP + H+ + 1,2-diisohexadecanoyl-sn-glycerol 3-phosphate (14-methyl-pentadecanoyl, iso-C16) → CDP-1,2-diisohexadecanoylglycerol (14-methyl-pentadecanoyl, iso-C16) + Diphosphate  (cytosol)
   Genes: SEEE1018_RS32335

119. isohexadecanoyl-CDPdiacylglycerolsn-glycerol-3-phosphate 3-phosphatidyltransferase, EC 2.7.8.5
   CDP-1,2-diisohexadecanoylglycerol (14-methyl-pentadecanoyl, iso-C16) + Glycerol 3-phosphate → CMP + H+ + Phosphatidylglycerophosphate (14-methylpentadecanoyl, iso-C16)  (cytosol)
   Genes: SEEE1018_RS36680

120. isohexadecanoyl-Phosphatidylglycerophosphate phosphohydrolase, EC 3.1.3.27
   H2O + Phosphatidylglycerophosphate (14-methylpentadecanoyl, iso-C16) → Phosphatidylglycerol (14-methylpentadecanoyl, iso-C16) + phosphate  (cytosol)
   Genes: SEEE1018_RS30145 or SEEE1018_RS35430

121. isohexadecanoyl-CDPdiacylglycerol-serine O-phosphatidyltransferase, EC 2.7.8.8
   CDP-1,2-diisohexadecanoylglycerol (14-methyl-pentadecanoyl, iso-C16) + L-serine → CMP + H+ + Phosphatidylserine (14-methyl-pentadecanoyl, iso-C16)  (cytosol)
   Genes: SEEE1018_RS42860

122. isohexadecanoyl-phosphatidylserine decarboxylase, EC 4.1.1.65
   H+ + Phosphatidylserine (14-methyl-pentadecanoyl, iso-C16) → CO2 + Phosphatidylethanolamine (14-methyl-pentadecanoyl, iso-C16)  (cytosol)
   Genes: SEEE1018_RS41700

123. isoheptadecanoyl-glycerol-3-phosphate O-acyltransferase, EC 2.3.1.15
   Glycerol 3-phosphate + fa11coa, Iso-C17:0 CoA Isoheptadecanoyl-CoA → 1-isoheptadecanoyl-sn-glycerol 3-phosphate (15-methyl-hexadecanoyl, iso-C17) + CoA  (cytosol)
   Genes: SEEE1018_RS41170 or (SEEE1018_RS32765 and SEEE1018_RS44035)

124. isoheptadecanoyl-1-acylglycerol-3-phosphate O-acyltransferase, EC 2.3.1.51
   1-isoheptadecanoyl-sn-glycerol 3-phosphate (15-methyl-hexadecanoyl, iso-C17) + fa11coa, Iso-C17:0 CoA Isoheptadecanoyl-CoA → CoA + 1,2-diisoheptadecanoyl-sn-glycerol 3-phosphate (15-methyl-hexadecanoyl, iso-C17)  (cytosol)
   Genes: SEEE1018_RS44200

125. isoheptadecanoyl-phosphatidate cytidylyltransferase, EC 2.7.7.41
   CTP + H+ + 1,2-diisoheptadecanoyl-sn-glycerol 3-phosphate (15-methyl-hexadecanoyl, iso-C17) → CDP-1,2-diisoheptadecanoylglycerol (15-methyl-hexadecanoyl, iso-C17) + Diphosphate  (cytosol)
   Genes: SEEE1018_RS32335

126. isoheptadecanoyl-CDPdiacylglycerolsn-glycerol-3-phosphate 3-phosphatidyltransferase, EC 2.7.8.5
   CDP-1,2-diisoheptadecanoylglycerol (15-methyl-hexadecanoyl, iso-C17) + Glycerol 3-phosphate → CMP + H+ + Phosphatidylglycerophosphate (15-methyl-hexadecanoyl, iso-C17)  (cytosol)
   Genes: SEEE1018_RS36680

127. isoheptadecanoyl-Phosphatidylglycerophosphate phosphohydrolase, EC 3.1.3.27
   H2O + Phosphatidylglycerophosphate (15-methyl-hexadecanoyl, iso-C17) → Phosphatidylglycerol (15-methyl-hexadecanoyl, iso-C17) + phosphate  (cytosol)
   Genes: SEEE1018_RS30145 or SEEE1018_RS35430

128. isoheptadecanoyl-CDPdiacylglycerol-serine O-phosphatidyltransferase, EC 2.7.8.8
   CDP-1,2-diisoheptadecanoylglycerol (15-methyl-hexadecanoyl, iso-C17) + L-serine → CMP + H+ + Phosphatidylserine (15-methyl-hexadecanoyl, iso-C17)  (cytosol)
   Genes: SEEE1018_RS42860

129. isoheptadecanoyl-phosphatidylserine decarboxylase, EC 4.1.1.65
   H+ + Phosphatidylserine (15-methyl-hexadecanoyl, iso-C17) → CO2 + Phosphatidylethanolamine (15-methyl-hexadecanoyl, iso-C17)  (cytosol)
   Genes: SEEE1018_RS41700

130. Glycerol-3-Phosphate Dehydrogenase (NAD), EC 1.1.1.94
   Glycerol 3-phosphate + NAD+ ⇌ Dihydroxyacetone phosphate + H+ + NADH  (cytosol)
   Genes: SEEE1018_RS30930

131. glycerol-3-phosphate dehydrogenase (NADP), EC 1.1.1.94
   Glycerol 3-phosphate + NADP+ → Dihydroxyacetone phosphate + H+ + NADPH  (cytosol)
   Genes: SEEE1018_RS30930

132. glycerol-3-phosphate dehydrogenase (ubiquinone-8), EC 1.1.99.5
   Glycerol 3-phosphate + Ubiquinone-8 → Dihydroxyacetone phosphate + Ubiquinol-8  (cytosol)
   Genes: SEEE1018_RS27365 or (SEEE1018_RS40090 and SEEE1018_RS40085)

133. glycerol-3-phosphate dehydrogenase (menaquinone-8), EC 1.1.99.5
   Glycerol 3-phosphate + Menaquinone 8 → Dihydroxyacetone phosphate + Menaquinol 8  (cytosol)
   Genes: SEEE1018_RS27365 or (SEEE1018_RS40085 and SEEE1018_RS40090)

134. glycerol-3-phosphate dehydrogenase (demethylmenaquinone-8), EC 1.1.99.5
   2-Demethylmenaquinone 8 + Glycerol 3-phosphate → 2-Demethylmenaquinol 8 + Dihydroxyacetone phosphate  (cytosol)
   Genes: SEEE1018_RS27365 or (SEEE1018_RS40085 and SEEE1018_RS40090)

135. glycerol 3 phosphate dehydrogenase FAD irreversible
   FAD + Glycerol 3-phosphate → Dihydroxyacetone phosphate + FADH2  (cytosol)
   Genes: SEEE1018_RS40085 or SEEE1018_RS27365 or SEEE1018_RS40090

136. Phosphatidylserine syntase (n-C14:0), EC 2.7.8.8
   CDP-1,2-ditetradecanoylglycerol + L-serine → CMP + H+ + phosphatidylserine (ditetradecanoyl, n-C14:0)  (cytosol)
   Genes: SEEE1018_RS42860

137. Phosphatidylserine decarboxylase (n-C14:0), EC 4.1.1.65
   H+ + phosphatidylserine (ditetradecanoyl, n-C14:0) → CO2 + phosphatidylethanolamine (ditetradecanoyl, n-C14:0)  (cytosol)
   Genes: SEEE1018_RS41700

138. 6-carboxyhexanoate-CoA ligase, EC 6.2.1.14
   ATP + CoA + Pimelate → AMP + Pimeloyl-CoA + Diphosphate  (cytosol)

139. diacylglycerol kinase (n-C12:0), EC 2.7.1.107
   1,2-Diacyl-sn-glycerol (didodecanoyl, n-C12:0) + ATP → ADP + H+ + 1,2-didodecanoyl-sn-glycerol 3-phosphate  (cytosol)
   Genes: SEEE1018_RS41175

140. diacylglycerol kinase (n-C14:0), EC 2.7.1.107
   1,2-Diacyl-sn-glycerol (ditetradecanoyl, n-C14:0) + ATP → ADP + H+ + 1,2-ditetradecanoyl-sn-glycerol 3-phosphate  (cytosol)
   Genes: SEEE1018_RS41175

141. diacylglycerol kinase (n-C14:1), EC 2.7.1.107
   1,2-Diacyl-sn-glycerol (ditetradec-7-enoyl, n-C14:1) + ATP → ADP + H+ + 1,2-ditetradec-7-enoyl-sn-glycerol 3-phosphate  (cytosol)
   Genes: SEEE1018_RS41175

142. diacylglycerol kinase (n-C16:0), EC 2.7.1.107
   1,2-Diacyl-sn-glycerol (dihexadecanoyl, n-C16:0) + ATP → ADP + H+ + 1,2-dihexadecanoyl-sn-glycerol 3-phosphate  (cytosol)
   Genes: SEEE1018_RS41175

143. diacylglycerol kinase (n-C16:1), EC 2.7.1.107
   1,2-Diacyl-sn-glycerol (dihexadec-9-enoyl, n-C16:1) + ATP → ADP + H+ + 1,2-dihexadec-9-enoyl-sn-glycerol 3-phosphate  (cytosol)
   Genes: SEEE1018_RS41175

144. diacylglycerol kinase (n-C18:0), EC 2.7.1.107
   1,2-Diacyl-sn-glycerol (dioctadecanoyl, n-C18:0) + ATP → ADP + H+ + 1,2-dioctadecanoyl-sn-glycerol 3-phosphate  (cytosol)
   Genes: SEEE1018_RS41175

145. diacylglycerol kinase (n-C18:1), EC 2.7.1.107
   1,2-Diacyl-sn-glycerol (dioctadec-11-enoyl, n-C18:1) + ATP → ADP + H+ + 1,2-dioctadec-11-enoyl-sn-glycerol 3-phosphate  (cytosol)
   Genes: SEEE1018_RS41175

146. Glycerophosphodiester Phosphodiesterase (Glycerophosphocholine), EC 3.1.4.2, 3.1.4.46
   sn-Glycero-3-phosphocholine + H2O → Choline + Glycerol 3-phosphate + H+  (cytosol)
   Genes: SEEE1018_RS27235 or SEEE1018_RS40100

147. anteisoheptadecanoyl-Diacylglycerol kinase, EC 2.7.1.107
   1,2-Dianteisoheptadecanoyl-sn-glycerol + ATP → ADP + H+ + 1,2-dianteisoheptadecanoyl-sn-glycerol 3-phosphate (14-methyl-hexadecanoyl, anteiso-C17)  (cytosol)
   Genes: SEEE1018_RS41175

148. anteisopentadecanoyl-Diacylglycerol kinase, EC 2.7.1.107
   1,2-Dianteisopentadecanoyl-sn-glycerol + ATP → ADP + H+ + 1,2-dianteisopentadecanoyl-sn-glycerol 3-phosphate (12-methyl-tetradecanoyl, anteiso-C15)  (cytosol)
   Genes: SEEE1018_RS41175

149. isoheptadecanoyl-Diacylglycerol kinase, EC 2.7.1.107
   1,2-Diisoheptadecanoyl-sn-glycerol + ATP → ADP + H+ + 1,2-diisoheptadecanoyl-sn-glycerol 3-phosphate (15-methyl-hexadecanoyl, iso-C17)  (cytosol)
   Genes: SEEE1018_RS41175

150. isohexadecanoyl-Diacylglycerol kinase, EC 2.7.1.107
   1,2-Diisohexadecanoyl-sn-glycerol + ATP → ADP + H+ + 1,2-diisohexadecanoyl-sn-glycerol 3-phosphate (14-methyl-pentadecanoyl, iso-C16)  (cytosol)
   Genes: SEEE1018_RS41175

151. isopentadecanoyl-Diacylglycerol kinase, EC 2.7.1.107
   1,2-Diisopentadecanoyl-sn-glycerol + ATP → ADP + H+ + 1,2-diisopentadecanoyl-sn-glycerol 3-phosphate (13-methyl-tetradecanoyl, iso-C15)  (cytosol)
   Genes: SEEE1018_RS41175

152. isotetradecanoyl-Diacylglycerol kinase, EC 2.7.1.107
   1,2-Diisotetradecanoyl-sn-glycerol + ATP → ADP + H+ + 1,2-diisotetradecanoyl-sn-glycerol 3-phosphate (12-methyl-tridecanoyl, iso-C14)  (cytosol)
   Genes: SEEE1018_RS41175

153. Lysophospholipase L1 (2-acylglycerophosphoethanolamine, n-C12:0), EC 3.1.1.5
   1-Acyl-sn-glycero-3-phosphoethanolamine (n-C12:0) + H2O → laurate + sn-Glycero-3-phosphoethanolamine + H+  (cytosol)
   Genes: SEEE1018_RS42470

154. Glycerophosphodiester phosphodiesterase (Glycerophosphoethanolamine), EC 3.1.4.46
   sn-Glycero-3-phosphoethanolamine + H2O → Ethanolamine + Glycerol 3-phosphate + H+  (cytosol)
   Genes: SEEE1018_RS27235 or SEEE1018_RS40100

155. Lysophospholipase L1 (2-acylglycerophosphoethanolamine, n-C14:0), EC 3.1.1.5
   1-Acyl-sn-glycero-3-phosphoethanolamine (n-C14:0) + H2O → sn-Glycero-3-phosphoethanolamine + H+ + tetradecanoate (n-C14:0)  (cytosol)
   Genes: SEEE1018_RS42470

156. Lysophospholipase L1 (2-acylglycerophosphoethanolamine, n-C14:1), EC 3.1.1.5
   1-Acyl-sn-glycero-3-phosphoethanolamine (n-C14:1) + H2O → sn-Glycero-3-phosphoethanolamine + H+ + tetradecenoate (n-C14:1)  (cytosol)
   Genes: SEEE1018_RS42470

157. Lysophospholipase L1 (2-acylglycerophosphoethanolamine, n-C16:0), EC 3.1.1.5
   1-Acyl-sn-glycero-3-phosphoethanolamine (n-C16:0) + H2O → sn-Glycero-3-phosphoethanolamine + H+ + Hexadecanoate (n-C16:0)  (cytosol)
   Genes: SEEE1018_RS42470

158. Lysophospholipase L1 (2-acylglycerophosphoethanolamine, n-C16:1), EC 3.1.1.5
   1-Acyl-sn-glycero-3-phosphoethanolamine (n-C16:1) + H2O → sn-Glycero-3-phosphoethanolamine + H+ + Hexadecenoate (n-C16:1)  (cytosol)
   Genes: SEEE1018_RS42470

159. Lysophospholipase L1 (2-acylglycerophosphoethanolamine, n-C18:0), EC 3.1.1.5
   1-Acyl-sn-glycero-3-phosphoethanolamine (n-C18:0) + H2O → sn-Glycero-3-phosphoethanolamine + H+ + octadecanoate (n-C18:0)  (cytosol)
   Genes: SEEE1018_RS42470

160. Lysophospholipase L1 (2-acylglycerophosphoethanolamine, n-C18:1), EC 3.1.1.5
   1-Acyl-sn-glycero-3-phosphoethanolamine (n-C18:1) + H2O → sn-Glycero-3-phosphoethanolamine + H+ + octadecenoate (n-C18:1)  (cytosol)
   Genes: SEEE1018_RS42470

161. Lysophospholipase L1 (2-acylglycerophosphoglycerol, n-C12:0), EC 3.1.1.5
   1-Acyl-sn-glycero-3-phosphoglycerol (n-C12:0) + H2O → laurate + Glycerophosphoglycerol + H+  (cytosol)
   Genes: SEEE1018_RS42470

162. Glycerophosphodiester phosphodiesterase (Glycerophosphoglycerol), EC 3.1.4.46
   Glycerophosphoglycerol + H2O → Glycerol 3-phosphate + Glycerol + H+  (cytosol)
   Genes: SEEE1018_RS27235 or SEEE1018_RS40100

163. Lysophospholipase L1 (2-acylglycerophosphoglycerol, n-C14:0), EC 3.1.1.5
   1-Acyl-sn-glycero-3-phosphoglycerol (n-C14:0) + H2O → Glycerophosphoglycerol + H+ + tetradecanoate (n-C14:0)  (cytosol)
   Genes: SEEE1018_RS42470

164. Lysophospholipase L1 (2-acylglycerophosphoglycerol, n-C14:1), EC 3.1.1.5
   1-Acyl-sn-glycero-3-phosphoglycerol (n-C14:1) + H2O → Glycerophosphoglycerol + H+ + tetradecenoate (n-C14:1)  (cytosol)
   Genes: SEEE1018_RS42470

165. Lysophospholipase L1 (2-acylglycerophosphoglycerol, n-C16:0), EC 3.1.1.5
   1-Acyl-sn-glycero-3-phosphoglycerol (n-C16:0) + H2O → Glycerophosphoglycerol + H+ + Hexadecanoate (n-C16:0)  (cytosol)
   Genes: SEEE1018_RS42470

166. Lysophospholipase L1 (2-acylglycerophosphoglycerol, n-C16:1), EC 3.1.1.5
   1-Acyl-sn-glycero-3-phosphoglycerol (n-C16:1) + H2O → Glycerophosphoglycerol + H+ + Hexadecenoate (n-C16:1)  (cytosol)
   Genes: SEEE1018_RS42470

167. Lysophospholipase L1 (2-acylglycerophosphoglycerol, n-C18:0), EC 3.1.1.5
   1-Acyl-sn-glycero-3-phosphoglycerol (n-C18:0) + H2O → Glycerophosphoglycerol + H+ + octadecanoate (n-C18:0)  (cytosol)
   Genes: SEEE1018_RS42470

168. Lysophospholipase L1 (2-acylglycerophosphoglycerol, n-C18:1), EC 3.1.1.5
   1-Acyl-sn-glycero-3-phosphoglycerol (n-C18:1) + H2O → Glycerophosphoglycerol + H+ + octadecenoate (n-C18:1)  (cytosol)
   Genes: SEEE1018_RS42470

169. Lysophospholipase L2 (2-acylglycerophosphotidate, n-C12:0), EC 3.1.1.5
   2-dodecanoyl-sn-glycerol 3-phosphate + H2O → laurate + Glycerol 3-phosphate + 2 H+  (cytosol)
   Genes: SEEE1018_RS42470

170. Lysophospholipase L2 (2-acylglycerophosphotidate, n-C14:0), EC 3.1.1.5
   2-tetradecanoyl-sn-glycerol 3-phosphate + H2O → Glycerol 3-phosphate + 2 H+ + tetradecanoate (n-C14:0)  (cytosol)
   Genes: SEEE1018_RS42470

171. Lysophospholipase L2 (2-acylglycerophosphotidate, n-C14:1), EC 3.1.1.5
   2-tetradec-7-enoyl-sn-glycerol 3-phosphate + H2O → Glycerol 3-phosphate + 2 H+ + tetradecenoate (n-C14:1)  (cytosol)
   Genes: SEEE1018_RS42470

172. Lysophospholipase L2 (2-acylglycerophosphotidate, n-C16:0), EC 3.1.1.5
   2-hexadecanoyl-sn-glycerol 3-phosphate + H2O → Glycerol 3-phosphate + 2 H+ + Hexadecanoate (n-C16:0)  (cytosol)
   Genes: SEEE1018_RS42470

173. Lysophospholipase L2 (2-acylglycerophosphotidate, n-C16:1), EC 3.1.1.5
   2-hexadec-9-enoyl-sn-glycerol 3-phosphate + H2O → Glycerol 3-phosphate + 2 H+ + Hexadecenoate (n-C16:1)  (cytosol)
   Genes: SEEE1018_RS42470

174. Lysophospholipase L2 (2-acylglycerophosphotidate, n-C18:0), EC 3.1.1.5
   2-octadecanoyl-sn-glycerol 3-phosphate + H2O → Glycerol 3-phosphate + 2 H+ + octadecanoate (n-C18:0)  (cytosol)
   Genes: SEEE1018_RS42470

175. Lysophospholipase L2 (2-acylglycerophosphotidate, n-C18:1), EC 3.1.1.5
   2-octadec-11-enoyl-sn-glycerol 3-phosphate + H2O → Glycerol 3-phosphate + 2 H+ + octadecenoate (n-C18:1)  (cytosol)
   Genes: SEEE1018_RS42470

176. Lysophospholipase L2 (2-acylglycerophosphoethanolamine, n-C12:0), EC 3.1.1.5
   2-Acyl-sn-glycero-3-phosphoethanolamine (n-C12:0) + H2O → laurate + sn-Glycero-3-phosphoethanolamine + H+  (cytosol)
   Genes: SEEE1018_RS42470

177. Lysophospholipase L2 (2-acylglycerophosphoethanolamine, n-C14:0), EC 3.1.1.5
   2-Acyl-sn-glycero-3-phosphoethanolamine (n-C14:0) + H2O → sn-Glycero-3-phosphoethanolamine + H+ + tetradecanoate (n-C14:0)  (cytosol)
   Genes: SEEE1018_RS42470

178. Lysophospholipase L2 (2-acylglycerophosphoethanolamine, n-C14:1), EC 3.1.1.5
   2-Acyl-sn-glycero-3-phosphoethanolamine (n-C14:1) + H2O → sn-Glycero-3-phosphoethanolamine + H+ + tetradecenoate (n-C14:1)  (cytosol)
   Genes: SEEE1018_RS42470

179. Lysophospholipase L2 (2-acylglycerophosphoethanolamine, n-C16:0), EC 3.1.1.5
   2-Acyl-sn-glycero-3-phosphoethanolamine (n-C16:0) + H2O → sn-Glycero-3-phosphoethanolamine + H+ + Hexadecanoate (n-C16:0)  (cytosol)
   Genes: SEEE1018_RS42470

180. Lysophospholipase L2 (2-acylglycerophosphoethanolamine, n-C16:1), EC 3.1.1.5
   2-Acyl-sn-glycero-3-phosphoethanolamine (n-C16:1) + H2O → sn-Glycero-3-phosphoethanolamine + H+ + Hexadecenoate (n-C16:1)  (cytosol)
   Genes: SEEE1018_RS42470

181. Lysophospholipase L2 (2-acylglycerophosphoethanolamine, n-C18:0), EC 3.1.1.5
   2-Acyl-sn-glycero-3-phosphoethanolamine (n-C18:0) + H2O → sn-Glycero-3-phosphoethanolamine + H+ + octadecanoate (n-C18:0)  (cytosol)
   Genes: SEEE1018_RS42470

182. Lysophospholipase L2 (2-acylglycerophosphoethanolamine, n-C18:1), EC 3.1.1.5
   2-Acyl-sn-glycero-3-phosphoethanolamine (n-C18:1) + H2O → sn-Glycero-3-phosphoethanolamine + H+ + octadecenoate (n-C18:1)  (cytosol)
   Genes: SEEE1018_RS42470

183. Lysophospholipase L2 (2-acylglycerophosphoglycerol, n-C12:0), EC 3.1.1.5
   2-Acyl-sn-glycero-3-phosphoglycerol (n-C12:0) + H2O → laurate + Glycerophosphoglycerol + H+  (cytosol)
   Genes: SEEE1018_RS42470

184. Lysophospholipase L2 (2-acylglycerophosphoglycerol, n-C14:0), EC 3.1.1.5
   2-Acyl-sn-glycero-3-phosphoglycerol (n-C14:0) + H2O → Glycerophosphoglycerol + H+ + tetradecanoate (n-C14:0)  (cytosol)
   Genes: SEEE1018_RS42470

185. Lysophospholipase L2 (2-acylglycerophosphoglycerol, n-C14:1), EC 3.1.1.5
   2-Acyl-sn-glycero-3-phosphoglycerol (n-C14:1) + H2O → Glycerophosphoglycerol + H+ + tetradecenoate (n-C14:1)  (cytosol)
   Genes: SEEE1018_RS42470

186. Lysophospholipase L2 (2-acylglycerophosphoglycerol, n-C16:0), EC 3.1.1.5
   2-Acyl-sn-glycero-3-phosphoglycerol (n-C16:0) + H2O → Glycerophosphoglycerol + H+ + Hexadecanoate (n-C16:0)  (cytosol)
   Genes: SEEE1018_RS42470

187. Lysophospholipase L2 (2-acylglycerophosphoglycerol, n-C16:1), EC 3.1.1.5
   2-Acyl-sn-glycero-3-phosphoglycerol (n-C16:1) + H2O → Glycerophosphoglycerol + H+ + Hexadecenoate (n-C16:1)  (cytosol)
   Genes: SEEE1018_RS42470

188. Lysophospholipase L2 (2-acylglycerophosphoglycerol, n-C18:0), EC 3.1.1.5
   2-Acyl-sn-glycero-3-phosphoglycerol (n-C18:0) + H2O → Glycerophosphoglycerol + H+ + octadecanoate (n-C18:0)  (cytosol)
   Genes: SEEE1018_RS42470

189. Lysophospholipase L2 (2-acylglycerophosphoglycerol, n-C18:1), EC 3.1.1.5
   2-Acyl-sn-glycero-3-phosphoglycerol (n-C18:1) + H2O → Glycerophosphoglycerol + H+ + octadecenoate (n-C18:1)  (cytosol)
   Genes: SEEE1018_RS42470

Subsystem: Glycerophospholipid metabolism